glycolysis IV (plant cytosol) in an organism or community that the file does not name
Subsystem of BPE_RA7 (Devlin-Moyer/macaw), a genome-scale metabolic model of an organism or community that the file does not name. It holds 5 reactions and 5 genes.

1. phosphoglycerate kinase;3-phosphoglycerate kinase, EC 2.7.2.3
   ATP + 3-phospho-D-glycerate <=> ADP + 3-phospho-D-glyceroyl-phosphate  (system)
   Genes: BP0801 or BP1001

2. glyceraldehyde-3-phosphate dehydrogenase;glyceraldehyde 3-phosphate dehydrogenase;NAD+-dependent glyceraldehyde-3-phosphate dehydrogenase;NAD-dependent glyceraldehyde-3-phosphate dehydrogenase, EC 1.2.1.12
   D-glyceraldehyde 3-phosphate + NAD+ + phosphate <=> 3-phospho-D-glyceroyl-phosphate + NADH + H+  (system)
   Genes: BP1000

3. triosephosphate isomerase;triose-phosphate isomerase;D-glyceraldehyde-3-phosphate aldose-ketose-isomerase;triose phosphate isomerase, EC 5.3.1.1
   D-glyceraldehyde 3-phosphate <=> glycerone phosphate  (system)
   Genes: BP0801

4. enolase;phosphoglycerate enolase;phosphopyruvate hydratase, EC 4.2.1.11
   2-phospho-D-glycerate <=> phosphoenolpyruvate + H2O  (system)
   Genes: BP2386

5. pyruvate kinase, EC 2.7.1.40
   ADP + phosphoenolpyruvate + H+ => ATP + pyruvate  (system)
   Genes: BP3333

Genes: BP0801, BP1001, BP2386, BP3333, BP1000